Penicillin and cephalosporin biosynthesis in Burkholderia pseudomallei 1026b
Subsystem of Path2Models BMID000000142721, a genome-scale metabolic model of Burkholderia pseudomallei 1026b. It holds 2 reactions and 4 genes.
The model assigns no subsystems; reactions are grouped by the KEGG pathway of their KEGG reaction, so a group may be only a fragment of its pathway. Arrows are two-way because the pipeline did not curate directions.

1. Penicillin amidohydrolase (MNXR56509_i), EC 3.5.1.11
   H2O + penicillin <-> 6-aminopenicillanic acid zwitterion + fatty acid anion  (intracellular)
   Genes: BP1026B_I1663 or BP1026B_I2791 or BP1026B_II0223

2. R04147 (MNXR15573_i), EC 5.1.1.17
   isopenicillin N(1-) <-> penicillin N(1-)  (intracellular)
   Genes: BP1026B_II0908

Genes: BP1026B_I1663, BP1026B_I2791, BP1026B_II0223, BP1026B_II0908